Lactobacillus paracollinoides strain TMW 1.1994 (Tjmoutinho/Lactobacillus): Thiamine metabolism
Organism: Secundilactobacillus paracollinoides
7 reactions and 8 genes.
The model file names no subsystems; reactions are grouped by the subsystem or pathway that their identifiers have in BiGG, VMH, KEGG or MetaCyc, so a group may be only a fragment of its pathway.

1. ATP:thiamine diphosphotransferase (rxn00440_c), EC 2.7.6.2
   ATP + Thiamin <-> AMP + TPP + H+  (cytosol)
   Genes: 240427_._20_._peg_._1418

2. ATP:thiamin-phosphate phosphotransferase (rxn00438_c), EC 2.7.4.16
   ATP + H+ + Thiamine phosphate <-> ADP + TPP  (cytosol)
   Genes: 240427_._20_._peg_._1386

3. Thiamin hydrolase (rxn01537_c), EC 3.5.99.2
   H2O + Thiamin -> H+ + Toxopyrimidine + 4-Methyl-5--2-hydroxyethyl-thiazole  (cytosol)
   Genes: 240427_._20_._peg_._754

4. ATP:4-amino-5-hydroxymethyl-2-methylpyrimidine 5-phosphotransferase (rxn02484_c), EC 2.7.1.49
   ATP + Toxopyrimidine <-> ADP + H+ + 4-Amino-5-phosphomethyl-2-methylpyrimidine  (cytosol)
   Genes: 240427_._20_._peg_._123 or 240427_._20_._peg_._124

5. ATP:4-amino-2-methyl-5-phosphomethylpyrimidine phosphotransferase (rxn03108_c), EC 2.7.4.7
   ATP + H+ + 4-Amino-5-phosphomethyl-2-methylpyrimidine <-> ADP + 4-Amino-2-methyl-5-diphosphomethylpyrimidine  (cytosol)
   Genes: 240427_._20_._peg_._123 or 240427_._20_._peg_._124

6. 2-methyl-4-amino-5-hydroxymethylpyrimidine-diphosphate:4-methyl-5-(2-phosphoethyl)-thiazole 2-methyl-4-aminopyridine-5-methenyltransferase (rxn02305_c), EC 2.5.1.3
   4-Methyl-5--2-phosphoethyl-thiazole + 4-Amino-2-methyl-5-diphosphomethylpyrimidine <-> PPi + Thiamine phosphate  (cytosol)
   Genes: 240427_._20_._peg_._125 or 240427_._20_._peg_._15

7. ATP:4-methyl-5-(2-hydroxyethyl)-thiazole 2-phosphotransferase (rxn03075_c), EC 2.7.1.50
   ATP + 4-Methyl-5--2-hydroxyethyl-thiazole <-> ADP + H+ + 4-Methyl-5--2-phosphoethyl-thiazole  (cytosol)
   Genes: 240427_._20_._peg_._122

Genes: 240427_._20_._peg_._125, 240427_._20_._peg_._15, 240427_._20_._peg_._123, 240427_._20_._peg_._124, 240427_._20_._peg_._1418, 240427_._20_._peg_._754, 240427_._20_._peg_._122, 240427_._20_._peg_._1386